KBase model GCF_000179635.2: Inorganic Ion Transport and Metabolism
Organism: Hominimerdicola alba 7 = DSM 20455
5 reactions and 11 genes.
The model file names no subsystems; reactions are grouped by the subsystem or pathway that their identifiers have in BiGG, VMH, KEGG or MetaCyc, so a group may be only a fragment of its pathway.

- H2O [cytosol] + ATP [cytosol] + Cd2+ [cytosol] -> ADP [cytosol] + Phosphate [cytosol] + H+ [cytosol] + Cd2+ [extracellular space]. Cadmium-translocating P-type ATPase (EC 3.6.3.3, 3.6.3.46, 3.A.3.-.-), encoded by RUMAL_RS07955 and RUMAL_RS18915 and RUMAL_RS05415 and RUMAL_RS11965 and RUMAL_RS10635.
- H2O [cytosol] + ATP [cytosol] + Fe2+ [extracellular space] -> ADP [cytosol] + Phosphate [cytosol] + H+ [cytosol] + Fe2+ [cytosol]. iron (II) transport via ABC system, encoded by RUMAL_RS06715 and RUMAL_RS05245.
- H2O [cytosol] + ATP [cytosol] + Zn2+ [extracellular space] -> ADP [cytosol] + Phosphate [cytosol] + Zn2+ [cytosol] + H+ [cytosol]. zinc transport via ABC system (EC 3.A.1.15.-, 7.2.2.s), encoded by RUMAL_RS19125 and RUMAL_RS19120 and RUMAL_RS19130 and RUMAL_RS05465.
- H2O [cytosol] + ATP [cytosol] + fe3 [extracellular space] -> ADP [cytosol] + Phosphate [cytosol] + H+ [cytosol] + fe3 [cytosol]. ATP phosphohydrolase (ferric-ion-transporting) (EC 3.6.3.30, 7.2.2.e), no gene assigned.
- H2O [cytosol] + ATP [cytosol] + Hg2+ [cytosol] -> ADP [cytosol] + Phosphate [cytosol] + H+ [cytosol] + Hg2+ [extracellular space]. Mercury (Hg+2) ABC transporter, encoded by RUMAL_RS07955 and RUMAL_RS18915 and RUMAL_RS05415 and RUMAL_RS11965 and RUMAL_RS10635.